Arginine and proline metabolism in Lactobacillus delbrueckii subsp. bulgaricus
Subsystem of Lactobacillus delbrueckii subsp. bulgaricus strain CRL871 (Tjmoutinho/Lactobacillus), a genome-scale metabolic model of Lactobacillus delbrueckii subsp. bulgaricus. It holds 6 reactions and 10 genes.
The model file names no subsystems; reactions are grouped by the subsystem or pathway that their identifiers have in BiGG, VMH, KEGG or MetaCyc, so a group may be only a fragment of its pathway.

1. L-ornithine carboxy-lyase (putrescine-forming) (rxn00470_c), EC 4.1.1.17
   Ornithine + H+ -> CO2 + Putrescine  (cytosol)
   Genes: (1585_._12_._peg_._2626 or 1585_._12_._peg_._2627 or 1585_._12_._peg_._440) or (1585_._12_._peg_._1064 or 1585_._12_._peg_._1065 or 1585_._12_._peg_._1675 or 1585_._12_._peg_._1676)

2. 1-Pyrroline-4-hydroxy-2-carboxylate aminohydrolase (decyclizing) (rxn01635_c), EC 3.5.4.22
   NH3 + 2,5-Dioxopentanoate -> H2O + H+ + 1-Pyrroline-4-hydroxy-2-carboxylate  (cytosol)
   Genes: 1585_._12_._peg_._1379 or 1585_._12_._peg_._1380

3. L-glutamate 5-semialdehyde dehydratase (spontaneous) (rxn02374_c)
   L-Glutamate5-semialdehyde -> H2O + H+ + 1-Pyrroline-5-carboxylate  (cytosol)

4. gamma-glutamyl-gamma aminobutyric acid dehydrogenase (rxn05127_c), EC 1.2.1.-
   H2O + NADP + gamma-glutamyl-gamma-butyraldehyde -> NADPH + 2 H+ + gamma-Glutamyl-GABA  (cytosol)
   Genes: 1585_._12_._peg_._1308

5. 4-aminobutanal:NAD+ 1-oxidoreductase (rxn01851_c), EC 1.2.1.-, 1.2.1.19, 1.2.1.3
   H2O + NAD + 4-Aminobutanal -> NADH + 2 H+ + GABA  (cytosol)
   Genes: 1585_._12_._peg_._1308

6. rxn05126 (rxn05126_c), EC 1.2.1.-
   H2O + NAD + gamma-glutamyl-gamma-butyraldehyde -> NADH + 2 H+ + gamma-Glutamyl-GABA  (cytosol)
   Genes: 1585_._12_._peg_._1308

Genes: 1585_._12_._peg_._2626, 1585_._12_._peg_._2627, 1585_._12_._peg_._440, 1585_._12_._peg_._1064, 1585_._12_._peg_._1065, 1585_._12_._peg_._1675, 1585_._12_._peg_._1676, 1585_._12_._peg_._1379, 1585_._12_._peg_._1380, 1585_._12_._peg_._1308